Reactions with no subsystem in Enterococcus faecium UAA714
Subsystem of AGORA2 Enterococcus faecium UAA714, a genome-scale metabolic model of Enterococcus faecium UAA714, version 2.01. It holds 3 reactions and 5 genes.

1. ATP synthase (four protons for one ATP), EC 3.6.3.14
   ADP [cytosol] + 4 H+ [extracellular space] + phosphate [cytosol] => ATP [cytosol] + H2O [cytosol] + 3 H+ [cytosol]
   Genes: unknown gene and SIW_RS14360 and SIW_RS14355 and unknown genes and SIW_RS14370 and SIW_RS14365 and unknown gene and SIW_RS14350

2. frdo, EC 1.18.1.2
   Reduced ferredoxin + NADP+ => Oxidized ferredoxin + H+ + NADPH  (cytosol)

3. bio1
   0.0079397 10-Formyltetrahydrofolate + 0.0079397 2-Demethylmenaquinone 8 + 0.0079397 5-Methyltetrahydrofolate + 0.0079397 acyl carrier protein + 0.0018061 Peptidoglycan polymer (n subunits) + 0.0079397 Adenosylcobalamin + 0.0018061 Anteisoheptadecanoyllipoteichoic acid (n=24), linked, unsubstituted + 0.0018061 Anteisoheptadecanoyllipoteichoic acid (n=24), linked, N-acetyl-D-glucosamine + 0.0018061 Anteisoheptadecanoyllipoteichoic acid (n=24), linked, D-alanine substituted + 0.0018061 Anteisoheptadecanoyllipoteichoic acid (n=24), linked, glucose substituted + 0.26756 L-alanine + 0.0079397 S-Adenosyl-L-methionine + 0.1934 L-arginine + 0.14833 L-asparagine + 0.14833 L-aspartate + 41.2914 ATP + 0.0079397 calcium(2+) + 0.0079397 Chloride + 0.0085871 cardiolipin (tetraoctadecanoyl, n-C18:0) + 0.0085871 cardiolipin (14-methyl-hexadecanoyl, anteiso-C17) + 0.0085871 cardiolipin (15-methyl-hexadecanoyl, iso-C17) + 0.0079397 CoA + 0.0079397 Co2+ + 0.026124 CTP + 0.0079397 Cu2+ + 0.056954 L-cysteine + 0.016529 dATP + 0.010348 dCTP + 0.010348 dGTP + DNA replication + 0.016529 dTTP + 0.0079397 FAD + 0.0079397 Fe2+ + 0.0079397 Fe3+ + 0.261 L-glutamine + 0.261 L-glutamate + 0.40933 Glycine + 0.0018061 glycerol teichoic acid (n=45), linked, unsubstituted + 0.0018061 glycerol teichoic acid (n=45), linked, D-ala substituted + 0.0018061 glycerol teichoic acid (n=45), linked, glucose substituted + 0.0079397 Reduced glutathione + 0.042403 GTP + 41.257 H+ + 0.081948 L-histidine + 0.0018061 Isoheptadecanoyllipoteichoic acid (n=24), linked, unsubstituted + 0.0018061 Isoheptadecanoyllipoteichoic acid (n=24), linked, N-acetyl-D-glucosamine + 0.0018061 Isoheptadecanoyllipoteichoic acid (n=24), linked, D-alanine substituted + 0.0018061 Isoheptadecanoyllipoteichoic acid (n=24), linked, glucose substituted + 0.27043 L-isoleucine + 0.0079397 potassium + 0.34746 L-leucine + 0.3237 L-lysine + 0.1135 L-methionine + 0.0079397 magnesium + 0.0079397 Mn2+ + 0.0079397 Menaquinone 8 + 0.0079397 NAD+ + 0.0079397 NADP+ + 0.0085871 phosphatidylethanolamine (dioctadecanoyl, n-C18:0) + 0.0085871 Phosphatidylethanolamine (14-methyl-hexadecanoyl, anteiso-C17) + 0.0085871 Phosphatidylethanolamine (15-methyl-hexadecanoyl, iso-C17) + 0.0085871 Phosphatidylglycerol (dioctadecanoyl, n-C18:0) + 0.0085871 Phosphatidylglycerol (14-methyl-hexadecanoyl, anteiso-C17) + 0.0085871 Phosphatidylglycerol (15-methyl-hexadecanoyl, iso-C17) + 0.17619 L-phenylalanine + 0.0079397 Protoheme + 0.16103 L-proline + Protein biosynthesis + 0.0079397 Putrescine + 0.0079397 Pyridoxal 5-phosphate + 0.0079397 Ubiquinone-8 + 0.0079397 Riboflavin + RNA transcription + 0.21675 L-serine + 0.0079397 Siroheme + 0.0079397 sulfate + 0.0079397 Spermidine + 0.0018061 Stearoyllipoteichoic acid (n=24), linked, unsubstituted + 0.0018061 Stearoyllipoteichoic acid (n=24), linked, N-acetyl-D-glucosamine + 0.0018061 Stearoyllipoteichoic acid (n=24), linked, D-alanine substituted + 0.0018061 Stearoyllipoteichoic acid (n=24), linked, glucose substituted + 0.0018061 minor teichoic acid (acetylgalactosamine glucose phosphate, n=30) + 0.0079397 5,6,7,8-Tetrahydrofolate + 0.0079397 Thiamine diphosphate + 0.18684 L-threonine + 0.054496 L-tryptophan + 0.11104 L-tyrosine + 0.0018061 Undecaprenyl diphosphate + 0.028225 UTP + 0.30772 L-valine + 0.0079397 Zinc => 0.0072242 Peptidoglycan polymer (n-1 subunits) + 41.257 ADP + 0.0079397 apoprotein + Produced biomass + 0.0079397 Cobinamide + 0.0079397 5,6-Dimethylbenzimidazole + 45.354 H2O + 41.2491 phosphate + 0.1849 Diphosphate  (cytosol)